SRR9220271.asm1 (Gibbons-Lab/2021_microbiome_course_data): Threonine and Lysine Metabolism
Organism: an organism or community that the file does not name
14 reactions and 15 genes.
The model file names no subsystems; reactions are grouped by the subsystem or pathway that their identifiers have in BiGG, VMH, KEGG or MetaCyc, so a group may be only a fragment of its pathway.

reaction | equation | compartment | EC | gene rule | PMID
Aspartate kinase | L-Aspartate + ATP ⇌ 4-Phospho-L-aspartate + ADP | cytosol | 2.7.2.4 | k141_37_54 or k141_47_18 | -
Aspartate-semialdehyde dehydrogenase | L-Aspartate 4-semialdehyde + Nicotinamide adenine dinucleotide phosphate + Phosphate ⇌ 4-Phospho-L-aspartate + H+ + Nicotinamide adenine dinucleotide phosphate - reduced | cytosol | 1.2.1.11 | k141_47_17 | -
L-allo-threonine dehydrogenase | L-Allo-threonine + Nicotinamide adenine dinucleotide phosphate ⇌ L-2-Amino-3-oxobutanoate + H+ + Nicotinamide adenine dinucleotide phosphate - reduced | cytosol | 1.1.1.381 | - | -
Homoserine dehydrogenase (NADPH) | L-Homoserine + Nicotinamide adenine dinucleotide phosphate ⇌ L-Aspartate 4-semialdehyde + H+ + Nicotinamide adenine dinucleotide phosphate - reduced | cytosol | 1.1.1.3 | k141_37_54 or k141_47_18 | -
Dihydrodipicolinate synthase | L-Aspartate 4-semialdehyde + Pyruvate → 2,3-Dihydrodipicolinate + 2 H2O + H+ | cytosol | - | k141_47_14 | -
Dihydrodipicolinate reductase (NADPH) | 2,3-Dihydrodipicolinate + H+ + Nicotinamide adenine dinucleotide phosphate - reduced → Nicotinamide adenine dinucleotide phosphate + 2,3,4,5-Tetrahydrodipicolinate | cytosol | 1.3.1.26 | k141_47_15 | -
Tetrahydrodipicolinate succinylase | H2O + Succinyl-CoA + 2,3,4,5-Tetrahydrodipicolinate → Coenzyme A + N-Succinyl-2-L-amino-6-oxoheptanedioate | cytosol | 2.3.1.117 | k141_47_16 | -
Succinyldiaminopimelate transaminase | 2-Oxoglutarate + N-Succinyl-LL-2,6-diaminoheptanedioate ⇌ L-Glutamate + N-Succinyl-2-L-amino-6-oxoheptanedioate | cytosol | 2.6.1.17 | k141_24_146 or k141_47_20 | -
Homoserine kinase | ATP + L-Homoserine → ADP + H+ + O-Phospho-L-homoserine | cytosol | 2.7.1.39 | k141_53_92 | -
Succinyl-diaminopimelate desuccinylase | H2O + N-Succinyl-LL-2,6-diaminoheptanedioate → LL-2,6-Diaminoheptanedioate + Succinate | cytosol | 3.5.1.18 | k141_36_77 or k141_3_57 or k141_55_49 | -
Diaminopimelate epimerase | LL-2,6-Diaminoheptanedioate ⇌ Meso-2,6-Diaminoheptanedioate | cytosol | 5.1.1.7 | k141_47_13 | -
Diaminopimelate decarboxylase | Meso-2,6-Diaminoheptanedioate + H+ → CO2 + L-Lysine | cytosol | 4.1.1.20 | k141_47_12 | -
Threonine aldolase | L-Threonine → Acetaldehyde + Glycine | cytosol | 4.1.2.48, 4.1.2.5 | k141_49_120 | -
L-allo-Threonine Aldolase | L-Allo-threonine → Acetaldehyde + Glycine | cytosol | - | k141_49_120 | -